ModelinRefCondition_eig3p (SystemsBioinformatics/cbmpy): Transport
Organism: an organism or community that the file does not name
35 reactions.
The model file names no subsystems; reactions are grouped by the subsystem or pathway that their identifiers have in BiGG, VMH, KEGG or MetaCyc, so a group may be only a fragment of its pathway.

- Ethanol [periplasm] <-> Ethanol [cytosol]. ETOHtpp, no gene assigned.
- H+ [periplasm] + D-Fructose [periplasm] -> H+ [cytosol] + D-Fructose [cytosol]. D-fructose transport in via proton symport (periplasm), no gene assigned.
- ATP [cytosol] + H2O [cytosol] + Sucrose [periplasm] -> ADP [cytosol] + H+ [cytosol] + Phosphate [cytosol] + Sucrose [cytosol]. sucrose ABC transporter (periplasm), no gene assigned.
- H+ [periplasm] + Pyruvate [periplasm] <-> H+ [cytosol] + Pyruvate [cytosol]. pyruvate transport via diffusion (periplasm to cytosol), no gene assigned.
- H+ [periplasm] + Spermidine [periplasm] -> H+ [cytosol] + Spermidine [cytosol]. spermidine transport in via proton symport, no gene assigned.
- H+ [periplasm] + 2-Oxoglutarate [periplasm] <-> H+ [cytosol] + 2-Oxoglutarate [cytosol]. alpha-ketoglutarate transport via diffusion (periplasm to cytosol), no gene assigned.
- ATP [cytosol] + H2O [cytosol] + Co2+ [periplasm] -> ADP [cytosol] + H+ [cytosol] + Phosphate [cytosol] + Co2+ [cytosol]. Cobalt (Co+2) ABC transporter (periplasm), no gene assigned.
- H2O [cytosol] + L-Arginine [cytosol] + FAD [cytosol] -> Ammonium [cytosol] + 5-Guanidino-2-oxopentanoate [cytosol] + FADH2 [extracellular space]. ARGDH, no gene assigned.
- Photon [extracellular space] <-> Photon [periplasm]. Photon transport ext, no gene assigned.
- Photon [periplasm] <-> Photon [cytosol]. Photon transport pp, no gene assigned.
- ATP [cytosol] + H2O [cytosol] + Cu2+ [periplasm] -> ADP [cytosol] + H+ [cytosol] + Phosphate [cytosol] + Cu2+ [cytosol]. Copper (Cu+2) ABC transporter (periplasm), no gene assigned.
- ATP [cytosol] + H2O [cytosol] + Cu2+ [cytosol] -> ADP [cytosol] + H+ [cytosol] + Phosphate [cytosol] + Cu2+ [thylakoid lumen]. Copper (Cu+2) ABC transporter (periplasm) (EC 3.6.3, 3.6.3.4), no gene assigned.
- 3 H+ [cytosol] + H2O [cytosol] + NADPH [cytosol] + Plastoquinone [thylakoid lumen] + CO2 [periplasm] -> NADP+ [cytosol] + Bicarbonate [cytosol] + 3 H+ [thylakoid lumen] + Plastoquinol [thylakoid lumen]. Active co2 transporter facilitator (tilacoide), no gene assigned.
- H+ [periplasm] + Succinate [periplasm] <-> H+ [cytosol] + Succinate [cytosol]. succinate transport via diffusion (periplasm to cytosol), no gene assigned.
- Plastoquinone [periplasm] + FADH2 [extracellular space] -> Plastoquinol [periplasm] + FAD [cytosol]. SUCD2pp, no gene assigned.
- ATP [cytosol] + H2O [cytosol] + Glycine [periplasm] -> ADP [cytosol] + H+ [cytosol] + Phosphate [cytosol] + Glycine [cytosol]. glycine transport via ABC system, no gene assigned.
- 2-(beta-D-Glucosyl)-sn-glycerol [extracellular space] <-> 2-(beta-D-Glucosyl)-sn-glycerol [periplasm]. Glucosylglycerol transport via diffusion (extracellular to periplasm), no gene assigned.
- ATP [cytosol] + H2O [cytosol] + 2-(beta-D-Glucosyl)-sn-glycerol [periplasm] -> ADP [cytosol] + H+ [cytosol] + Phosphate [cytosol] + 2-(beta-D-Glucosyl)-sn-glycerol [cytosol]. Glucosylglycerol ABC transporter (periplasm), no gene assigned.
- H+ [periplasm] + Citrate [periplasm] <-> H+ [cytosol] + Citrate [cytosol]. pyruvate transport via diffusion (periplasm to cytosol), no gene assigned.
- Plastoquinone [thylakoid lumen] + FADH2 [extracellular space] -> Plastoquinol [thylakoid lumen] + FAD [cytosol]. SUCD2u, no gene assigned.
- nickel [extracellular space] <-> nickel [periplasm]. Ni (Ni+2) transport via diffusion (extracellular to periplasm), no gene assigned.
- ATP [cytosol] + H2O [cytosol] + nickel [periplasm] -> ADP [cytosol] + H+ [cytosol] + Phosphate [cytosol] + nickel [cytosol]. Nickle (Ni+2) ABC transporter (periplasm), no gene assigned.
- ATP [cytosol] + H2O [cytosol] + L-Serine [periplasm] -> ADP [cytosol] + H+ [cytosol] + Phosphate [cytosol] + L-Serine [cytosol]. L-serine transport via ABC system (periplasm), no gene assigned.
- H+ [cytosol] + NADH [cytosol] + Plastoquinone [periplasm] -> NAD+ [cytosol] + Plastoquinol [periplasm]. NDH2_pp, no gene assigned.
- H+ [periplasm] + L-Malate [periplasm] <-> H+ [cytosol] + L-Malate [cytosol]. Malate transport via diffusion (periplasm to cytosol), no gene assigned.
- potassium [extracellular space] <-> potassium [periplasm]. Potasium transport via diffusion (extracellular to periplasm), no gene assigned.
- H+ [periplasm] + potassium [periplasm] -> H+ [cytosol] + potassium [cytosol]. Potasium ireversible transport (periplasm), no gene assigned.
- H+ [periplasm] + L-Glutamate [periplasm] -> H+ [cytosol] + L-Glutamate [cytosol]. TRAP system glutamate simport (periplasm), no gene assigned.
- H+ [periplasm] + Fumarate [periplasm] <-> H+ [cytosol] + Fumarate [cytosol]. fumarate transport via diffusion (periplasm to cytosol), no gene assigned.
- 3 H+ [cytosol] + H2O [cytosol] + NADPH [cytosol] + Plastoquinone [periplasm] + CO2 [periplasm] -> NADP+ [cytosol] + Bicarbonate [cytosol] + 3 H+ [periplasm] + Plastoquinol [periplasm]. Active co2 transporter facilitator (periplasm), no gene assigned.
- O2 [periplasm] <-> O2 [cytosol]. O2 transport (diffusion), pp, no gene assigned.
- Peptidoglycan subunit of Synechocystis sp. PCC8603 [periplasm] + 0.83 ATP [cytosol] + 0.83 H2O [cytosol] -> 0.83 ADP [cytosol] + 0.83 Phosphate [cytosol] + 0.83 H+ [cytosol] + Biomass Peptidoglycan [periplasm]. BiomassPept, no gene assigned.
- butane-2,3-diol [extracellular space] <-> butane-2,3-diol [periplasm]. 23DBtex, no gene assigned.
- butane-2,3-diol [periplasm] <-> butane-2,3-diol [cytosol]. 23DBtpp, no gene assigned.
- ATP [cytosol] + H2O [cytosol] + Fe3+ [periplasm] -> ADP [cytosol] + H+ [cytosol] + Phosphate [cytosol] + Fe3+ [cytosol]. iron (III) transport via ABC system (EC 3.6.3.30), no gene assigned.